One subsystem of Path2Models BMID000000142738, a genome-scale metabolic model of Ruminococcus obeum A2-162: 1 reaction and 2 genes.
The model assigns no subsystems; reactions are grouped by the KEGG pathway of their KEGG reaction, so a group may be only a fragment of its pathway. Arrows are two-way because the pipeline did not curate directions.

1. sedoheptulose-7-phosphate:D-glyceraldehyde-3-phosphate glycolaldehydetransferase, EC 2.2.1.-, 2.2.1.1
   sedoheptulose 7-phosphate(2-) + 1-deoxy-1-imino-D-erythrose 4-phosphate <=> 3-amino-3-deoxy-D-fructose 6-phosphate + D-ribose 5-phosphate  (intracellular)
   Genes: CK5_02620 or CK5_02630

Subsystem: Biosynthesis of ansamycins